Model Exported from COBRA Toolbox (hongzhonglu/yeast_GEM_multi_omics_analysis): Glycerophospholipid metabolism (part 1 of 2)
Organism: Saccharomyces cerevisiae S288C
197 reactions and 21 genes.

- FAD + glycerol 3-phosphate + H+ => dihydroxyacetone phosphate + FADH2 in the cytoplasm. glycerol-3-phosphate dehydrogenase (fad), encoded by GUT2 [YIL155C]. model.S(606,384) curated (PR #222)
- dihydroxyacetone phosphate + H+ + NADH => glycerol 3-phosphate + NAD in the cytoplasm. glycerol-3-phosphate dehydrogenase (NAD), encoded by GPD1 [YDL022W] or GPD2 [YOL059W].
- CTP + H+ + phosphatidate (1-18:0, 2-16:1) <=> diphosphate + CDP-diacylglycerol (1-18:0, 2-16:1) in the cytoplasm. CDP-diacylglycerol synthase (1-18:0, 2-16:1), mitochondrial membrane, encoded by CDS1 [YBR029C].
- CDP-diacylglycerol (1-18:0, 2-16:1) + phosphatidylglycerol (1-16:0, 2-16:1) => 2 H+ + CMP + cardiolipin (1-18:0, 2-16:1, 3-16:0, 4-16:1) in the cytoplasm. CL synthase (1-18:0, 2-16:1, 3-16:0, 4-16:1), mitochondrial membrane, encoded by CRD1 [YDL142C]. model.S(1588,1252) curated (PR #222)
- H2O + cardiolipin (1-18:0, 2-16:1, 3-16:0, 4-16:1) => H+ + monolysocardiolipin (2-16:1, 3-16:0, 4-16:1) + stearate in the cytoplasm. CL (1-18:0, 2-16:1, 3-16:0, 4-16:1) phospholipase (1-position), mitochondrial membrane, encoded by CLD1 [YGR110W].
- H2O + cardiolipin (1-18:0, 2-16:1, 3-16:0, 4-16:1) => H+ + palmitate + monolysocardiolipin (1-18:0, 2-16:1, 4-16:1) in the cytoplasm. CL (1-18:0, 2-16:1, 3-16:0, 4-16:1) phospholipase (3-position), mitochondrial membrane, encoded by CLD1 [YGR110W].
- CDP-diacylglycerol (1-18:0, 2-16:1) + phosphatidylglycerol (1-16:1, 2-16:1) => 2 H+ + CMP + cardiolipin (1-18:0, 2-16:1, 3-16:1, 4-16:1) in the cytoplasm. CL synthase (1-18:0, 2-16:1, 3-16:1, 4-16:1), mitochondrial membrane, encoded by CRD1 [YDL142C]. model.S(1588,1253) curated (PR #222)
- H2O + cardiolipin (1-18:0, 2-16:1, 3-16:1, 4-16:1) => H+ + monolysocardiolipin (2-16:1, 3-16:1, 4-16:1) + stearate in the cytoplasm. CL (1-18:0, 2-16:1, 3-16:1, 4-16:1) phospholipase (1-position), mitochondrial membrane, encoded by CLD1 [YGR110W].
- CDP-diacylglycerol (1-18:0, 2-16:1) + phosphatidylglycerol (1-18:0, 2-16:1) => 2 H+ + CMP + cardiolipin (1-18:0, 2-16:1, 3-18:0, 4-16:1) in the cytoplasm. CL synthase (1-18:0, 2-16:1, 3-18:0, 4-16:1), mitochondrial membrane, encoded by CRD1 [YDL142C]. model.S(1588,1254) curated (PR #222)
- H2O + cardiolipin (1-18:0, 2-16:1, 3-18:0, 4-16:1) => H+ + monolysocardiolipin (2-16:1, 3-18:0, 4-16:1) + stearate in the cytoplasm. CL (1-18:0, 2-16:1, 3-18:0, 4-16:1) phospholipase (1-position), mitochondrial membrane, encoded by CLD1 [YGR110W].
- H2O + cardiolipin (1-18:0, 2-16:1, 3-18:0, 4-16:1) => H+ + stearate + monolysocardiolipin (1-18:0, 2-16:1, 4-16:1) in the cytoplasm. CL (1-18:0, 2-16:1, 3-18:0, 4-16:1) phospholipase (3-position), mitochondrial membrane, encoded by CLD1 [YGR110W].
- CDP-diacylglycerol (1-18:0, 2-16:1) + phosphatidylglycerol (1-18:1, 2-16:1) => 2 H+ + CMP + cardiolipin (1-18:0, 2-16:1, 3-18:1, 4-16:1) in the cytoplasm. CL synthase (1-18:0, 2-16:1, 3-18:1, 4-16:1), mitochondrial membrane, encoded by CRD1 [YDL142C]. model.S(1588,1255) curated (PR #222)
- H2O + cardiolipin (1-18:0, 2-16:1, 3-18:1, 4-16:1) => H+ + monolysocardiolipin (2-16:1, 3-18:1, 4-16:1) + stearate in the cytoplasm. CL (1-18:0, 2-16:1, 3-18:1, 4-16:1) phospholipase (1-position), mitochondrial membrane, encoded by CLD1 [YGR110W].
- CDP-diacylglycerol (1-18:0, 2-16:1) + phosphatidylglycerol (1-16:0, 2-18:1) => 2 H+ + CMP + cardiolipin (1-18:0, 2-16:1, 3-16:0, 4-18:1) in the cytoplasm. CL synthase (1-18:0, 2-16:1, 3-16:0, 4-18:1), mitochondrial membrane, encoded by CRD1 [YDL142C]. model.S(1588,1256) curated (PR #222)
- H2O + cardiolipin (1-18:0, 2-16:1, 3-16:0, 4-18:1) => H+ + monolysocardiolipin (2-16:1, 3-16:0, 4-18:1) + stearate in the cytoplasm. CL (1-18:0, 2-16:1, 3-16:0, 4-18:1) phospholipase (1-position), mitochondrial membrane, encoded by CLD1 [YGR110W].
- H2O + cardiolipin (1-18:0, 2-16:1, 3-16:0, 4-18:1) => H+ + palmitate + monolysocardiolipin (1-18:0, 2-16:1, 4-18:1) in the cytoplasm. CL (1-18:0, 2-16:1, 3-16:0, 4-18:1) phospholipase (3-position), mitochondrial membrane, encoded by CLD1 [YGR110W].
- CDP-diacylglycerol (1-18:0, 2-16:1) + phosphatidylglycerol (1-16:1, 2-18:1) => 2 H+ + CMP + cardiolipin (1-18:0, 2-16:1, 3-16:1, 4-18:1) in the cytoplasm. CL synthase (1-18:0, 2-16:1, 3-16:1, 4-18:1), mitochondrial membrane, encoded by CRD1 [YDL142C]. model.S(1588,1257) curated (PR #222)
- H2O + cardiolipin (1-18:0, 2-16:1, 3-16:1, 4-18:1) => H+ + monolysocardiolipin (2-16:1, 3-16:1, 4-18:1) + stearate in the cytoplasm. CL (1-18:0, 2-16:1, 3-16:1, 4-18:1) phospholipase (1-position), mitochondrial membrane, encoded by CLD1 [YGR110W].
- CDP-diacylglycerol (1-18:1, 2-16:1) + L-serine => 2 H+ + CMP + phosphatidyl-L-serine (1-18:1, 2-16:1) in the cytoplasm. PS synthase (1-18:1, 2-16:1), ER membrane, encoded by CHO1 [YER026C]. model.S(1281,1141) curated (PR #222)
- CDP-diacylglycerol (1-16:1, 2-18:1) + L-serine => 2 H+ + CMP + phosphatidyl-L-serine (1-16:1, 2-18:1) in the cytoplasm. PS synthase (1-16:1, 2-18:1), ER membrane, encoded by CHO1 [YER026C]. model.S(1281,1143) curated (PR #222)
- CDP-diacylglycerol (1-18:0, 2-18:1) + L-serine => 2 H+ + CMP + phosphatidyl-L-serine (1-18:0, 2-18:1) in the cytoplasm. PS synthase (1-18:0, 2-18:1), ER membrane, encoded by CHO1 [YER026C]. model.S(1281,1144) curated (PR #222)
- CDP-diacylglycerol (1-18:1, 2-18:1) + L-serine => 2 H+ + CMP + phosphatidyl-L-serine (1-18:1, 2-18:1) in the cytoplasm. PS synthase (1-18:1, 2-18:1), ER membrane, encoded by CHO1 [YER026C]. model.S(1281,1145) curated (PR #222)
- phosphatidyl-L-serine (1-16:0, 2-16:1) => CO2 + phosphatidylethanolamine (1-16:0, 2-16:1) in the cytoplasm. PS decarboxylase (1-16:0, 2-16:1), Golgi membrane, encoded by PSD2 [YGR170W]. model.S(1640,1164) curated (PR #222)
- phosphatidyl-L-serine (1-16:1, 2-16:1) => CO2 + phosphatidylethanolamine (1-16:1, 2-16:1) in the cytoplasm. PS decarboxylase (1-16:1, 2-16:1), Golgi membrane, encoded by PSD2 [YGR170W]. model.S(1640,1165) curated (PR #222)
- phosphatidyl-L-serine (1-18:0, 2-16:1) => CO2 + phosphatidylethanolamine (1-18:0, 2-16:1) in the cytoplasm. PS decarboxylase (1-18:0, 2-16:1), Golgi membrane, encoded by PSD2 [YGR170W]. model.S(1640,1166) curated (PR #222)
- phosphatidyl-L-serine (1-18:1, 2-16:1) => CO2 + phosphatidylethanolamine (1-18:1, 2-16:1) in the cytoplasm. PS decarboxylase (1-18:1, 2-16:1), Golgi membrane, encoded by PSD2 [YGR170W]. model.S(1640,1167) curated (PR #222)
- phosphatidyl-L-serine (1-16:0, 2-18:1) => CO2 + phosphatidylethanolamine (1-16:0, 2-18:1) in the cytoplasm. PS decarboxylase (1-16:0, 2-18:1), Golgi membrane, encoded by PSD2 [YGR170W]. model.S(1640,1168) curated (PR #222)
- phosphatidyl-L-serine (1-16:1, 2-18:1) => CO2 + phosphatidylethanolamine (1-16:1, 2-18:1) in the cytoplasm. PS decarboxylase (1-16:1, 2-18:1), Golgi membrane, encoded by PSD2 [YGR170W]. model.S(1640,1169) curated (PR #222)
- phosphatidyl-L-serine (1-18:0, 2-18:1) => CO2 + phosphatidylethanolamine (1-18:0, 2-18:1) in the cytoplasm. PS decarboxylase (1-18:0, 2-18:1), Golgi membrane, encoded by PSD2 [YGR170W]. model.S(1640,1170) curated (PR #222)
- phosphatidyl-L-serine (1-18:1, 2-18:1) => CO2 + phosphatidylethanolamine (1-18:1, 2-18:1) in the cytoplasm. PS decarboxylase (1-18:1, 2-18:1), Golgi membrane, encoded by PSD2 [YGR170W]. model.S(1640,1171) curated (PR #222)
- phosphatidyl-L-serine (1-16:0, 2-16:1) => CO2 + phosphatidylethanolamine (1-16:0, 2-16:1) in the cytoplasm. PS decarboxylase (1-16:0, 2-16:1), vacuolar membrane, encoded by PSD2 [YGR170W]. model.S(1658,1172) curated (PR #222)
- phosphatidyl-L-serine (1-16:1, 2-16:1) => CO2 + phosphatidylethanolamine (1-16:1, 2-16:1) in the cytoplasm. PS decarboxylase (1-16:1, 2-16:1), vacuolar membrane, encoded by PSD2 [YGR170W]. model.S(1658,1173) curated (PR #222)
- phosphatidyl-L-serine (1-18:0, 2-16:1) => CO2 + phosphatidylethanolamine (1-18:0, 2-16:1) in the cytoplasm. PS decarboxylase (1-18:0, 2-16:1), vacuolar membrane, encoded by PSD2 [YGR170W]. model.S(1658,1174) curated (PR #222)
- phosphatidyl-L-serine (1-18:1, 2-16:1) => CO2 + phosphatidylethanolamine (1-18:1, 2-16:1) in the cytoplasm. PS decarboxylase (1-18:1, 2-16:1), vacuolar membrane, encoded by PSD2 [YGR170W]. model.S(1658,1175) curated (PR #222)
- phosphatidyl-L-serine (1-16:0, 2-18:1) => CO2 + phosphatidylethanolamine (1-16:0, 2-18:1) in the cytoplasm. PS decarboxylase (1-16:0, 2-18:1), vacuolar membrane, encoded by PSD2 [YGR170W]. model.S(1658,1176) curated (PR #222)
- phosphatidyl-L-serine (1-16:1, 2-18:1) => CO2 + phosphatidylethanolamine (1-16:1, 2-18:1) in the cytoplasm. PS decarboxylase (1-16:1, 2-18:1), vacuolar membrane, encoded by PSD2 [YGR170W]. model.S(1658,1177) curated (PR #222)
- phosphatidyl-L-serine (1-18:0, 2-18:1) => CO2 + phosphatidylethanolamine (1-18:0, 2-18:1) in the cytoplasm. PS decarboxylase (1-18:0, 2-18:1), vacuolar membrane, encoded by PSD2 [YGR170W]. model.S(1658,1178) curated (PR #222)
- phosphatidyl-L-serine (1-18:1, 2-18:1) => CO2 + phosphatidylethanolamine (1-18:1, 2-18:1) in the cytoplasm. PS decarboxylase (1-18:1, 2-18:1), vacuolar membrane, encoded by PSD2 [YGR170W]. model.S(1658,1179) curated (PR #222)
- H+ + diglyceride (1-16:0, 2-16:1) + CTP => phosphatidate (1-16:0, 2-16:1) + CDP in the cytoplasm. DAG kinase (1-16:0, 2-16:1), ER membrane, encoded by DGK1 [YOR311C]. model.S(1281,1204) curated (PR #222)
- H+ + phosphatidate (1-16:0, 2-16:1) + CTP <=> diphosphate + CDP-diacylglycerol (1-16:0, 2-16:1) in the cytoplasm. CDP-diacylglycerol synthase (1-16:0, 2-16:1), ER membrane, encoded by CDS1 [YBR029C].
- CDP-diacylglycerol (1-16:0, 2-16:1) + L-serine => 2 H+ + CMP + phosphatidyl-L-serine (1-16:0, 2-16:1) in the cytoplasm. PS synthase (1-16:0, 2-16:1), ER membrane, encoded by CHO1 [YER026C]. model.S(1281,1138) curated (PR #222)
- H+ + diglyceride (1-16:1, 2-16:1) + CTP => phosphatidate (1-16:1, 2-16:1) + CDP in the cytoplasm. DAG kinase (1-16:1, 2-16:1), ER membrane, encoded by DGK1 [YOR311C]. model.S(1281,1205) curated (PR #222)
- H+ + phosphatidate (1-16:1, 2-16:1) + CTP <=> diphosphate + CDP-diacylglycerol (1-16:1, 2-16:1) in the cytoplasm. CDP-diacylglycerol synthase (1-16:1, 2-16:1), ER membrane, encoded by CDS1 [YBR029C].
- CDP-diacylglycerol (1-16:1, 2-16:1) + L-serine => 2 H+ + CMP + phosphatidyl-L-serine (1-16:1, 2-16:1) in the cytoplasm. PS synthase (1-16:1, 2-16:1), ER membrane, encoded by CHO1 [YER026C]. model.S(1281,1139) curated (PR #222)
- H+ + diglyceride (1-18:0, 2-16:1) + CTP => phosphatidate (1-18:0, 2-16:1) + CDP in the cytoplasm. DAG kinase (1-18:0, 2-16:1), ER membrane, encoded by DGK1 [YOR311C]. model.S(1281,1206) curated (PR #222)
- H+ + phosphatidate (1-18:0, 2-16:1) + CTP <=> diphosphate + CDP-diacylglycerol (1-18:0, 2-16:1) in the cytoplasm. CDP-diacylglycerol synthase (1-18:0, 2-16:1), ER membrane, encoded by CDS1 [YBR029C].
- CDP-diacylglycerol (1-18:0, 2-16:1) + L-serine => 2 H+ + CMP + phosphatidyl-L-serine (1-18:0, 2-16:1) in the cytoplasm. PS synthase (1-18:0, 2-16:1), ER membrane, encoded by CHO1 [YER026C]. model.S(1281,1140) curated (PR #222)
- H+ + diglyceride (1-18:1, 2-16:1) + CTP => phosphatidate (1-18:1, 2-16:1) + CDP in the cytoplasm. DAG kinase (1-18:1, 2-16:1), ER membrane, encoded by DGK1 [YOR311C]. model.S(1281,1207) curated (PR #222)
- H+ + diglyceride (1-16:0, 2-18:1) + CTP => phosphatidate (1-16:0, 2-18:1) + CDP in the cytoplasm. DAG kinase (1-16:0, 2-18:1), ER membrane, encoded by DGK1 [YOR311C]. model.S(1281,1208) curated (PR #222)
- H+ + phosphatidate (1-16:0, 2-18:1) + CTP <=> diphosphate + CDP-diacylglycerol (1-16:0, 2-18:1) in the cytoplasm. CDP-diacylglycerol synthase (1-16:0, 2-18:1), ER membrane, encoded by CDS1 [YBR029C].
- CDP-diacylglycerol (1-16:0, 2-18:1) + L-serine => 2 H+ + CMP + phosphatidyl-L-serine (1-16:0, 2-18:1) in the cytoplasm. PS synthase (1-16:0, 2-18:1), ER membrane, encoded by CHO1 [YER026C]. model.S(1281,1142) curated (PR #222)
- H+ + diglyceride (1-16:1, 2-18:1) + CTP => phosphatidate (1-16:1, 2-18:1) + CDP in the cytoplasm. DAG kinase (1-16:1, 2-18:1), ER membrane, encoded by DGK1 [YOR311C]. model.S(1281,1209) curated (PR #222)
- H+ + diglyceride (1-18:0, 2-18:1) + CTP => phosphatidate (1-18:0, 2-18:1) + CDP in the cytoplasm. DAG kinase (1-18:0, 2-18:1), ER membrane, encoded by DGK1 [YOR311C]. model.S(1281,1210) curated (PR #222)
- H+ + diglyceride (1-18:1, 2-18:1) + CTP => phosphatidate (1-18:1, 2-18:1) + CDP in the cytoplasm. DAG kinase (1-18:1, 2-18:1), ER membrane, encoded by DGK1 [YOR311C]. model.S(1281,1211) curated (PR #222)
- diglyceride (1-16:0, 2-16:1) + CDP-ethanolamine => H+ + CMP + phosphatidylethanolamine (1-16:0, 2-16:1) in the cytoplasm. ethanolaminephosphotransferase (1-16:0, 2-16:1), ER membrane, encoded by EPT1 [YHR123W].
- phosphatidylethanolamine (1-16:0, 2-16:1) + S-adenosyl-L-methionine => H+ + S-adenosyl-L-homocysteine + phosphatidyl-N-methylethanolamine (1-16:0, 2-16:1) in the cytoplasm. PE methyltransferase (1-16:0, 2-16:1), ER membrane, encoded by CHO2 [YGR157W] or OPI3 [YJR073C].
- S-adenosyl-L-methionine + phosphatidyl-N-methylethanolamine (1-16:0, 2-16:1) => H+ + S-adenosyl-L-homocysteine + phosphatidyl-N,N-dimethylethanolamine (1-16:0, 2-16:1) in the cytoplasm. phosphatidyl-N-methylethanolamine methyltransferase (1-16:0, 2-16:1), ER membrane, encoded by OPI3 [YJR073C].
- S-adenosyl-L-methionine + phosphatidyl-N,N-dimethylethanolamine (1-16:0, 2-16:1) => H+ + S-adenosyl-L-homocysteine + phosphatidylcholine (1-16:0, 2-16:1) in the cytoplasm. phosphatidyl-N,N-dimethylethanolamine methyltransferase (1-16:0, 2-16:1), ER membrane, encoded by OPI3 [YJR073C].
- diglyceride (1-16:1, 2-16:1) + CDP-ethanolamine => H+ + CMP + phosphatidylethanolamine (1-16:1, 2-16:1) in the cytoplasm. ethanolaminephosphotransferase (1-16:1, 2-16:1), ER membrane, encoded by EPT1 [YHR123W].
- S-adenosyl-L-methionine + phosphatidylethanolamine (1-16:1, 2-16:1) => H+ + S-adenosyl-L-homocysteine + phosphatidyl-N-methylethanolamine (1-16:1, 2-16:1) in the cytoplasm. PE methyltransferase (1-16:1, 2-16:1), ER membrane, encoded by CHO2 [YGR157W] or OPI3 [YJR073C].
- S-adenosyl-L-methionine + phosphatidyl-N-methylethanolamine (1-16:1, 2-16:1) => H+ + S-adenosyl-L-homocysteine + phosphatidyl-N,N-dimethylethanolamine (1-16:1, 2-16:1) in the cytoplasm. phosphatidyl-N-methylethanolamine methyltransferase (1-16:1, 2-16:1), ER membrane, encoded by OPI3 [YJR073C].
- S-adenosyl-L-methionine + phosphatidyl-N,N-dimethylethanolamine (1-16:1, 2-16:1) => H+ + S-adenosyl-L-homocysteine + phosphatidylcholine (1-16:1, 2-16:1) in the cytoplasm. phosphatidyl-N,N-dimethylethanolamine methyltransferase (1-16:1, 2-16:1), ER membrane, encoded by OPI3 [YJR073C].
- diglyceride (1-18:0, 2-16:1) + CDP-ethanolamine => H+ + CMP + phosphatidylethanolamine (1-18:0, 2-16:1) in the cytoplasm. ethanolaminephosphotransferase (1-18:0, 2-16:1), ER membrane, encoded by EPT1 [YHR123W].
- S-adenosyl-L-methionine + phosphatidylethanolamine (1-18:0, 2-16:1) => H+ + S-adenosyl-L-homocysteine + phosphatidyl-N-methylethanolamine (1-18:0, 2-16:1) in the cytoplasm. PE methyltransferase (1-18:0, 2-16:1), ER membrane, encoded by CHO2 [YGR157W] or OPI3 [YJR073C].
- S-adenosyl-L-methionine + phosphatidyl-N-methylethanolamine (1-18:0, 2-16:1) => H+ + S-adenosyl-L-homocysteine + phosphatidyl-N,N-dimethylethanolamine (1-18:0, 2-16:1) in the cytoplasm. phosphatidyl-N-methylethanolamine methyltransferase (1-18:0, 2-16:1), ER membrane, encoded by OPI3 [YJR073C].
- S-adenosyl-L-methionine + phosphatidyl-N,N-dimethylethanolamine (1-18:0, 2-16:1) => H+ + S-adenosyl-L-homocysteine + phosphatidylcholine (1-18:0, 2-16:1) in the cytoplasm. phosphatidyl-N,N-dimethylethanolamine methyltransferase (1-18:0, 2-16:1), ER membrane, encoded by OPI3 [YJR073C].
- diglyceride (1-18:1, 2-16:1) + CDP-ethanolamine => H+ + CMP + phosphatidylethanolamine (1-18:1, 2-16:1) in the cytoplasm. ethanolaminephosphotransferase (1-18:1, 2-16:1), ER membrane, encoded by EPT1 [YHR123W].
- S-adenosyl-L-methionine + phosphatidylethanolamine (1-18:1, 2-16:1) => H+ + S-adenosyl-L-homocysteine + phosphatidyl-N-methylethanolamine (1-18:1, 2-16:1) in the cytoplasm. PE methyltransferase (1-18:1, 2-16:1), ER membrane, encoded by CHO2 [YGR157W] or OPI3 [YJR073C].
- S-adenosyl-L-methionine + phosphatidyl-N-methylethanolamine (1-18:1, 2-16:1) => H+ + S-adenosyl-L-homocysteine + phosphatidyl-N,N-dimethylethanolamine (1-18:1, 2-16:1) in the cytoplasm. phosphatidyl-N-methylethanolamine methyltransferase (1-18:1, 2-16:1), ER membrane, encoded by OPI3 [YJR073C].
- S-adenosyl-L-methionine + phosphatidyl-N,N-dimethylethanolamine (1-18:1, 2-16:1) => H+ + S-adenosyl-L-homocysteine + phosphatidylcholine (1-18:1, 2-16:1) in the cytoplasm. phosphatidyl-N,N-dimethylethanolamine methyltransferase (1-18:1, 2-16:1), ER membrane, encoded by OPI3 [YJR073C].
- diglyceride (1-16:0, 2-18:1) + CDP-ethanolamine => H+ + CMP + phosphatidylethanolamine (1-16:0, 2-18:1) in the cytoplasm. ethanolaminephosphotransferase (1-16:0, 2-18:1), ER membrane, encoded by EPT1 [YHR123W].
- S-adenosyl-L-methionine + phosphatidylethanolamine (1-16:0, 2-18:1) => H+ + S-adenosyl-L-homocysteine + phosphatidyl-N-methylethanolamine (1-16:0, 2-18:1) in the cytoplasm. PE methyltransferase (1-16:0, 2-18:1), ER membrane, encoded by CHO2 [YGR157W] or OPI3 [YJR073C].
- S-adenosyl-L-methionine + phosphatidyl-N-methylethanolamine (1-16:0, 2-18:1) => H+ + S-adenosyl-L-homocysteine + phosphatidyl-N,N-dimethylethanolamine (1-16:0, 2-18:1) in the cytoplasm. phosphatidyl-N-methylethanolamine methyltransferase (1-16:0, 2-18:1), ER membrane, encoded by OPI3 [YJR073C].
- S-adenosyl-L-methionine + phosphatidyl-N,N-dimethylethanolamine (1-16:0, 2-18:1) => H+ + S-adenosyl-L-homocysteine + phosphatidylcholine (1-16:0, 2-18:1) in the cytoplasm. phosphatidyl-N,N-dimethylethanolamine methyltransferase (1-16:0, 2-18:1), ER membrane, encoded by OPI3 [YJR073C].
- diglyceride (1-16:1, 2-18:1) + CDP-ethanolamine => H+ + CMP + phosphatidylethanolamine (1-16:1, 2-18:1) in the cytoplasm. ethanolaminephosphotransferase (1-16:1, 2-18:1), ER membrane, encoded by EPT1 [YHR123W].
- S-adenosyl-L-methionine + phosphatidylethanolamine (1-16:1, 2-18:1) => H+ + S-adenosyl-L-homocysteine + phosphatidyl-N-methylethanolamine (1-16:1, 2-18:1) in the cytoplasm. PE methyltransferase (1-16:1, 2-18:1), ER membrane, encoded by CHO2 [YGR157W] or OPI3 [YJR073C].
- S-adenosyl-L-methionine + phosphatidyl-N-methylethanolamine (1-16:1, 2-18:1) => H+ + S-adenosyl-L-homocysteine + phosphatidyl-N,N-dimethylethanolamine (1-16:1, 2-18:1) in the cytoplasm. phosphatidyl-N-methylethanolamine methyltransferase (1-16:1, 2-18:1), ER membrane, encoded by OPI3 [YJR073C].
- S-adenosyl-L-methionine + phosphatidyl-N,N-dimethylethanolamine (1-16:1, 2-18:1) => H+ + S-adenosyl-L-homocysteine + phosphatidylcholine (1-16:1, 2-18:1) in the cytoplasm. phosphatidyl-N,N-dimethylethanolamine methyltransferase (1-16:1, 2-18:1), ER membrane, encoded by OPI3 [YJR073C].
- diglyceride (1-18:0, 2-18:1) + CDP-ethanolamine => H+ + CMP + phosphatidylethanolamine (1-18:0, 2-18:1) in the cytoplasm. ethanolaminephosphotransferase (1-18:0, 2-18:1), ER membrane, encoded by EPT1 [YHR123W].
- S-adenosyl-L-methionine + phosphatidylethanolamine (1-18:0, 2-18:1) => H+ + S-adenosyl-L-homocysteine + phosphatidyl-N-methylethanolamine (1-18:0, 2-18:1) in the cytoplasm. PE methyltransferase (1-18:0, 2-18:1), ER membrane, encoded by CHO2 [YGR157W] or OPI3 [YJR073C].
- S-adenosyl-L-methionine + phosphatidyl-N-methylethanolamine (1-18:0, 2-18:1) => H+ + S-adenosyl-L-homocysteine + phosphatidyl-N,N-dimethylethanolamine (1-18:0, 2-18:1) in the cytoplasm. phosphatidyl-N-methylethanolamine methyltransferase (1-18:0, 2-18:1), ER membrane, encoded by OPI3 [YJR073C].
- S-adenosyl-L-methionine + phosphatidyl-N,N-dimethylethanolamine (1-18:0, 2-18:1) => H+ + S-adenosyl-L-homocysteine + phosphatidylcholine (1-18:0, 2-18:1) in the cytoplasm. phosphatidyl-N,N-dimethylethanolamine methyltransferase (1-18:0, 2-18:1), ER membrane, encoded by OPI3 [YJR073C].
- diglyceride (1-18:1, 2-18:1) + CDP-ethanolamine => H+ + CMP + phosphatidylethanolamine (1-18:1, 2-18:1) in the cytoplasm. ethanolaminephosphotransferase (1-18:1, 2-18:1), ER membrane, encoded by EPT1 [YHR123W].
- S-adenosyl-L-methionine + phosphatidylethanolamine (1-18:1, 2-18:1) => H+ + S-adenosyl-L-homocysteine + phosphatidyl-N-methylethanolamine (1-18:1, 2-18:1) in the cytoplasm. PE methyltransferase (1-18:1, 2-18:1), ER membrane, encoded by CHO2 [YGR157W] or OPI3 [YJR073C].
- S-adenosyl-L-methionine + phosphatidyl-N-methylethanolamine (1-18:1, 2-18:1) => H+ + S-adenosyl-L-homocysteine + phosphatidyl-N,N-dimethylethanolamine (1-18:1, 2-18:1) in the cytoplasm. phosphatidyl-N-methylethanolamine methyltransferase (1-18:1, 2-18:1), ER membrane, encoded by OPI3 [YJR073C].
- S-adenosyl-L-methionine + phosphatidyl-N,N-dimethylethanolamine (1-18:1, 2-18:1) => H+ + S-adenosyl-L-homocysteine + phosphatidylcholine (1-18:1, 2-18:1) in the cytoplasm. phosphatidyl-N,N-dimethylethanolamine methyltransferase (1-18:1, 2-18:1), ER membrane, encoded by OPI3 [YJR073C].
- diglyceride (1-16:0, 2-16:1) + CDP-choline => H+ + CMP + phosphatidylcholine (1-16:0, 2-16:1) in the cytoplasm. cholinephosphotransferase (1-16:0, 2-16:1), ER membrane, encoded by EPT1 [YHR123W] or CPT1 [YNL130C].
- diglyceride (1-16:1, 2-16:1) + CDP-choline => H+ + CMP + phosphatidylcholine (1-16:1, 2-16:1) in the cytoplasm. cholinephosphotransferase (1-16:1, 2-16:1), ER membrane, encoded by EPT1 [YHR123W] or CPT1 [YNL130C].
- diglyceride (1-18:0, 2-16:1) + CDP-choline => H+ + CMP + phosphatidylcholine (1-18:0, 2-16:1) in the cytoplasm. cholinephosphotransferase (1-18:0, 2-16:1), ER membrane, encoded by EPT1 [YHR123W] or CPT1 [YNL130C].
- diglyceride (1-18:1, 2-16:1) + CDP-choline => H+ + CMP + phosphatidylcholine (1-18:1, 2-16:1) in the cytoplasm. cholinephosphotransferase (1-18:1, 2-16:1), ER membrane, encoded by EPT1 [YHR123W] or CPT1 [YNL130C].
- diglyceride (1-16:0, 2-18:1) + CDP-choline => H+ + CMP + phosphatidylcholine (1-16:0, 2-18:1) in the cytoplasm. cholinephosphotransferase (1-16:0, 2-18:1), ER membrane, encoded by EPT1 [YHR123W] or CPT1 [YNL130C].
- diglyceride (1-16:1, 2-18:1) + CDP-choline => H+ + CMP + phosphatidylcholine (1-16:1, 2-18:1) in the cytoplasm. cholinephosphotransferase (1-16:1, 2-18:1), ER membrane, encoded by EPT1 [YHR123W] or CPT1 [YNL130C].
- diglyceride (1-18:0, 2-18:1) + CDP-choline => H+ + CMP + phosphatidylcholine (1-18:0, 2-18:1) in the cytoplasm. cholinephosphotransferase (1-18:0, 2-18:1), ER membrane, encoded by EPT1 [YHR123W] or CPT1 [YNL130C].
- diglyceride (1-18:1, 2-18:1) + CDP-choline => H+ + CMP + phosphatidylcholine (1-18:1, 2-18:1) in the cytoplasm. cholinephosphotransferase (1-18:1, 2-18:1), ER membrane, encoded by EPT1 [YHR123W] or CPT1 [YNL130C].
- CDP-diacylglycerol (1-16:0, 2-16:1) + phosphatidylglycerol (1-16:0, 2-16:1) => 2 H+ + CMP + cardiolipin (1-16:0, 2-16:1, 3-16:0, 4-16:1) in the cytoplasm. CL synthase (1-16:0, 2-16:1, 3-16:0, 4-16:1), mitochondrial membrane, encoded by CRD1 [YDL142C]. model.S(1588,1240) curated (PR #222)
- H2O + cardiolipin (1-16:0, 2-16:1, 3-16:0, 4-16:1) => H+ + monolysocardiolipin (2-16:1, 3-16:0, 4-16:1) + palmitate in the cytoplasm. CL (1-16:0, 2-16:1, 3-16:0, 4-16:1) phospholipase (1-position), mitochondrial membrane, encoded by CLD1 [YGR110W].
- H2O + cardiolipin (1-16:0, 2-16:1, 3-16:0, 4-16:1) => H+ + palmitate + monolysocardiolipin (1-16:0, 2-16:1, 4-16:1) in the cytoplasm. CL (1-16:0, 2-16:1, 3-16:0, 4-16:1) phospholipase (3-position), mitochondrial membrane, encoded by CLD1 [YGR110W].
- CDP-diacylglycerol (1-16:0, 2-16:1) + phosphatidylglycerol (1-16:1, 2-16:1) => 2 H+ + CMP + cardiolipin (1-16:0, 2-16:1, 3-16:1, 4-16:1) in the cytoplasm. CL synthase (1-16:0, 2-16:1, 3-16:1, 4-16:1), mitochondrial membrane, encoded by CRD1 [YDL142C]. model.S(1588,1241) curated (PR #222)
- H2O + cardiolipin (1-16:0, 2-16:1, 3-16:1, 4-16:1) => H+ + palmitate + monolysocardiolipin (2-16:1, 3-16:1, 4-16:1) in the cytoplasm. CL (1-16:0, 2-16:1, 3-16:1, 4-16:1) phospholipase (1-position), mitochondrial membrane, encoded by CLD1 [YGR110W].